Nucleotide Salvage Pathway in an organism or community that the file does not name
Subsystem of workspaceTestingODEs (franciscozorrilla/Chalmers-iGEM2018), a genome-scale metabolic model of an organism or community that the file does not name. It holds 88 reactions.

reaction | equation | compartment | EC | gene rule | PMID
2',3'-cyclic-nucleotide phosphodiesterase (UMP) (periplasm) | 2',3'-Cyclic UMP + H2O → 3'-UMP | p | 3.1.4.16 | - | -
3'-nucleotidase (UMP) (periplasm) | 3'-UMP + H2O → Phosphate + Uridine | p | 3.1.3.6 | - | -
2',3'-cyclic-nucleotide phosphodiesterase (CMP) (periplasm) | 2',3'-Cyclic CMP + H2O → 3'-cmp | p | 3.1.4.16 | - | -
3'-nucleotidase (CMP) (periplasm) | 3'-cmp + H2O → Cytidine + Phosphate | p | 3.1.3.6 | - | -
2',3'-cyclic-nucleotide phosphodiesterase (AMP) (periplasm) | 2',3'-Cyclic AMP + H2O → 3'-AMP | p | 3.1.4.16 | - | -
3'-nucleotidase (AMP) (periplasm) | 3'-AMP + H2O → Adenosine + Phosphate | p | 3.1.3.6 | - | -
2',3'-cyclic-nucleotide phosphodiesterase (GMP) (periplasm) | 2',3'-Cyclic GMP + H2O → 3'-GMP | p | 3.1.4.16 | - | -
3'-nucleotidase (GMP) (periplasm) | 3'-GMP + H2O → Guanosine + Phosphate | p | 3.1.3.6 | - | -
adenylate kinase | 2 ADP ⇌ AMP + ATP | c_bth | 2.7.4.3 | - | -
adentylate kinase (GTP) | ADP + GDP ⇌ AMP + GTP | c_bth | 2.7.4.10, 2.7.4.4 | - | -
AMP nucleosidase | AMP + H2O → Adenine + alpha-D-Ribose 5-phosphate | c_bth | 3.2.2.4 | - | -
adenine phosphoribosyltransferase | Adenine + 5-Phospho-alpha-D-ribose 1-diphosphate → AMP + Diphosphate | c_bth | 2.4.2.7, 2.4.2.8 | - | -
guanylate kinase (GMP:ATP) | ADP + GDP ⇌ ATP + GMP | c_bth | 2.7.4.8 | - | -
5'-nucleotidase (GMP) | GMP + H2O → Guanosine + Phosphate | c_bth | 3.1.3.5 | - | -
purine-nucleoside phosphorylase (Guanosine) | Guanine + alpha-D-Ribose 1-phosphate ⇌ Guanosine + Phosphate | c_bth | 2.4.2.1, 2.4.2.15 | - | -
nucleoside-diphosphate kinase (ATP:GDP) | ADP + GTP ⇌ ATP + GDP | c_bth | 2.7.4.6 | - | -
nucleoside-diphosphate kinase (ATP:UDP) | ADP + UTP ⇌ ATP + UDP | c_bth | 2.7.4.6 | - | -
nucleoside-diphosphate kinase (ATP:CDP) | ADP + CTP ⇌ ATP + CDP | c_bth | 2.7.4.6 | - | -
cytidylate kinase (CMP) | ADP + CDP ⇌ ATP + CMP | c_bth | 2.7.4.14, 2.7.4.25 | - | -
ribonucleoside-diphosphate reductase (CDP) | CDP + Reduced thioredoxin → dCDP + H2O + Oxidized thioredoxin | c_bth | 1.17.4.1 | - | -
cytidylate kinase (dCMP) | ADP + dCDP ⇌ ATP + dCMP | c_bth | 2.7.4.13, 2.7.4.14, 2.7.4.25 | - | -
5'-nucleotidase (dCMP) | dCMP + H2O → Deoxycytidine + Phosphate | c_bth | 3.1.3.5, 3.1.3.89 | - | -
nucleoside-diphosphate kinase (ATP:dCDP) | ADP + dCTP ⇌ ATP + dCDP | c_bth | 2.7.4.6 | - | -
ribonucleoside-diphosphate reductase (CDP) (glutaredoxin) | CDP + glutaredoxin (reduced) → dCDP + glutaredoxin (oxidized) + H2O | c_bth | - | - | -
nucleoside-diphosphate kinase (ATP:dTDP) | ADP + dTTP ⇌ ATP + dTDP | c_bth | 2.7.4.6 | - | -
dTMP kinase | ADP + dTDP ⇌ ATP + dTMP | c_bth | 2.7.4.12, 2.7.4.13, 2.7.4.9 | - | -
5'-nucleotidase (dTMP) | dTMP + H2O → Phosphate + Thymidine | c_bth | 3.1.3.35, 3.1.3.5, 3.1.3.89 | - | -
thymidine kinase (ATP:thymidine) | ATP + Thymidine → ADP + dTMP | c_bth | 2.7.1.145, 2.7.1.21 | - | -
nicotinate-nucleotide adenylyltransferase | ATP + Nicotinate D-ribonucleotide ⇌ Deamino-NAD+ + Diphosphate | c_bth | 2.7.7.1, 2.7.7.18 | - | -
5'-nucleotidase (CMP) | CMP + H2O → Cytidine + Phosphate | c_bth | 3.1.3.5, 3.1.3.91 | - | -
cytidine kinase (GTP) | Cytidine + GTP → CMP + GDP | c_bth | 2.7.1.213, 2.7.1.48 | - | -
5'-nucleotidase (AMP) | AMP + H2O → Adenosine + Phosphate | c_bth | 3.1.3.5 | - | -
adenosine kinase | Adenosine + ATP → ADP + AMP | c_bth | 2.7.1.20, 2.7.1.74 | - | -
nucleoside-triphosphatase (ATP) | ATP + H2O → ADP + Phosphate | c_bth | 3.6.1.15, 3.6.1.3, 3.6.1.5 | - | -
nucleoside-triphosphatase (GTP) | GTP + H2O → GDP + Phosphate | c_bth | 3.6.1.15, 3.6.1.5, 3.6.5.1 | - | -
nucleoside-triphosphatase (CTP) | CTP + H2O → CDP + Phosphate | c_bth | 3.6.1.15, 3.6.1.5 | - | -
Nucleoside triphosphate pyrophosphorylase (xtp) | H2O + XTP → Diphosphate + Xanthosine 5'-phosphate | c_bth | 3.6.1.-, 3.6.1.66 | - | -
5'-nucleotidase (XMP) | H2O + Xanthosine 5'-phosphate → Phosphate + Xanthosine | c_bth | 3.1.3.5 | - | -
purine-nucleoside phosphorylase (Xanthosine) | Phosphate + Xanthosine ⇌ alpha-D-Ribose 1-phosphate + Xanthine | c_bth | 2.4.2.-, 2.4.2.1 | - | -
purine-nucleoside phosphorylase (Inosine) | Hypoxanthine + alpha-D-Ribose 1-phosphate ⇌ Inosine + Phosphate | c_bth | 2.4.2.1, 2.4.2.15 | - | -
pyrimidine-nucleoside phosphorylase (uracil) | Phosphate + Uridine ⇌ alpha-D-Ribose 1-phosphate + Uracil | c_bth | 2.4.2.2, 2.4.2.3 | - | -
uracil phosphoribosyltransferase | 5-Phospho-alpha-D-ribose 1-diphosphate + Uracil → Diphosphate + UMP | c_bth | 2.4.2.9 | - | -
5'-nucleotidase (UMP) | H2O + UMP → Phosphate + Uridine | c_bth | 3.1.3.5 | - | -
uridine kinase (GTP:Uridine) | GTP + Uridine → GDP + UMP | c_bth | 2.7.1.48 | - | -
UMP kinase | ADP + UDP ⇌ ATP + UMP | c_bth | 2.7.4.14, 2.7.4.22, 2.7.4.4 | - | -
Nucleoside triphosphate pyrophosphorylase (gtp) | GTP + H2O → GMP + Diphosphate | c_bth | 3.6.1.-, 3.6.1.8, 3.6.1.9 | - | -
Nucleoside triphosphate pyrophosphorylase (ctp) | CTP + H2O → CMP + Diphosphate | c_bth | 3.6.1.65, 3.6.1.8, 3.6.1.9 | - | -
Nucleoside triphosphate pyrophosphorylase (atp) | ATP + H2O → AMP + Diphosphate | c_bth | 3.6.1.8, 3.6.1.9 | - | -
Nucleoside triphosphate pyrophosphorylase (dttp) | dTTP + H2O → dTMP + Diphosphate | c_bth | 3.6.1.19, 3.6.1.9 | - | -
Nucleoside triphosphate pyrophosphorylase (utp) | H2O + UTP → Diphosphate + UMP | c_bth | 3.6.1.8, 3.6.1.9 | - | -
Nucleoside triphosphate tripolyhydrolase | GTP + H2O → Guanosine + Triphosphate | c_bth | - | - | -
ribonucleoside-diphosphate reductase (ADP) | ADP + Reduced thioredoxin → dADP + H2O + Oxidized thioredoxin | c_bth | 1.17.4.1 | - | -
deoxyadenylate kinase | ADP + dADP ⇌ ATP + dAMP | c_bth | 2.7.4.11, 2.7.4.13, 2.7.4.3 | - | -
5'-nucleotidase (dAMP) | dAMP + H2O → Deoxyadenosine + Phosphate | c_bth | 3.1.3.5, 3.1.3.89 | - | -
nucleoside-diphosphate kinase (ATP:dADP) | ADP + dATP ⇌ ATP + dADP | c_bth | 2.7.4.6 | - | -
ribonucleoside-diphosphate reductase (ADP) (glutaredoxin) | ADP + glutaredoxin (reduced) → dADP + glutaredoxin (oxidized) + H2O | c_bth | - | - | -
ribonucleoside-diphosphate reductase (GDP) | GDP + Reduced thioredoxin → dGDP + H2O + Oxidized thioredoxin | c_bth | 1.17.4.1 | - | -
deoxyguanylate kinase (dGMP:ATP) | ADP + dGDP ⇌ ATP + dGMP | c_bth | 2.7.4.12, 2.7.4.13, 2.7.4.8 | - | -
5'-nucleotidase (dGMP) | dGMP + H2O → Deoxyguanosine + Phosphate | c_bth | 3.1.3.5, 3.1.3.89 | - | -
purine-nucleoside phosphorylase (Deoxyguanosine) | Deoxyguanosine + Phosphate ⇌ 2-Deoxy-D-ribose 1-phosphate + Guanine | c_bth | 2.4.2.1, 2.4.2.4 | - | -
purine-nucleoside phosphorylase (Deoxyinosine) | Deoxyinosine + Phosphate ⇌ 2-Deoxy-D-ribose 1-phosphate + Hypoxanthine | c_bth | 2.4.2.1, 2.4.2.4 | - | -
hypoxanthine phosphoribosyltransferase (Hypoxanthine) | Hypoxanthine + 5-Phospho-alpha-D-ribose 1-diphosphate → IMP + Diphosphate | c_bth | 2.4.2.8 | - | -
5'-nucleotidase (IMP) | H2O + IMP → Inosine + Phosphate | c_bth | 3.1.3.5, 3.1.3.99 | - | -
guanine phosphoribosyltransferase | Guanine + 5-Phospho-alpha-D-ribose 1-diphosphate → GMP + Diphosphate | c_bth | 2.4.2.22, 2.4.2.7, 2.4.2.8 | - | -
nucleoside-diphosphate kinase (ATP:dGDP) | ADP + dGTP ⇌ ATP + dGDP | c_bth | 2.7.4.6 | - | -
ribonucleoside-diphosphate reductase (GDP) (glutaredoxin) | GDP + glutaredoxin (reduced) → dGDP + glutaredoxin (oxidized) + H2O | c_bth | - | - | -
ribonucleoside-diphosphate reductase (UDP) | Reduced thioredoxin + UDP → dUDP + H2O + Oxidized thioredoxin | c_bth | 1.17.4.1 | - | -
nucleoside-diphosphate kinase (ATP:dUDP) | ADP + dUTP ⇌ ATP + dUDP | c_bth | 2.7.4.6 | - | -
uridylate kinase (dUMP) | ADP + dUDP ⇌ ATP + dUMP | c_bth | 2.7.4.13, 2.7.4.4, 2.7.4.9 | - | -
5'-nucleotidase (dUMP) | dUMP + H2O → Deoxyuridine + Phosphate | c_bth | 3.1.3.5, 3.1.3.89 | - | -
thymidylate synthase | dUMP + 5,10-Methylenetetrahydrofolate → 7,8-Dihydrofolate + dTMP | c_bth | 2.1.1.45 | - | -
ribonucleoside-diphosphate reductase (UDP) (glutaredoxin) | glutaredoxin (reduced) + UDP → dUDP + glutaredoxin (oxidized) + H2O | c_bth | - | - | -
ribonucleoside-triphosphate reductase (ATP) (flavodoxin) | ATP + flavodoxin (reduced) → dATP + flavodoxin (oxidized) + H2O | c_bth | - | - | -
Nucleoside triphosphate pyrophosphorylase (datp) | dATP + H2O → dAMP + Diphosphate | c_bth | 3.6.1.19, 3.6.1.9 | - | -
dATP amine hydrolysis (spontaneous) | dATP + H2O → dITP + Ammonium | c_bth | - | - | -
Nucleoside triphosphate pyrophosphorylase (ditp) | dITP + H2O → dIMP + Diphosphate | c_bth | 3.6.1.-, 3.6.1.66 | - | -
5'-nucleotidase (dIMP) | dIMP + H2O → Deoxyinosine + Phosphate | c_bth | - | - | -
ribonucleoside-triphosphate reductase (GTP) (flavodoxin) | flavodoxin (reduced) + GTP → dGTP + flavodoxin (oxidized) + H2O | c_bth | - | - | -
Nucleoside triphosphate pyrophosphorylase (dgtp) | dGTP + H2O → dGMP + Diphosphate | c_bth | 3.6.1.-, 3.6.1.19, 3.6.1.9 | - | -
Nucleoside triphosphate tripolyhydrolase | dGTP + H2O → Deoxyguanosine + Triphosphate | c_bth | 3.1.5.1 | - | -
ribonucleoside-triphosphate reductase (CTP) (flavodoxin) | CTP + flavodoxin (reduced) → dCTP + flavodoxin (oxidized) + H2O | c_bth | - | - | -
Nucleoside triphosphate pyrophosphorylase (dctp) | dCTP + H2O → dCMP + Diphosphate | c_bth | 3.6.1.12, 3.6.1.65, 3.6.1.9 | - | -
ribonucleoside-triphosphate reductase (UTP) (flavodoxin) | flavodoxin (reduced) + UTP → dUTP + flavodoxin (oxidized) + H2O | c_bth | - | - | -
dUTP diphosphatase | dUTP + H2O → dUMP + Diphosphate | c_bth | 3.6.1.-, 3.6.1.23, 3.6.1.9 | - | -
ATP amine hydrolysis (spontaneous) | ATP + H2O → ITP + Ammonium | c_bth | 3.5.4.17, 3.5.4.18 | - | -
adentylate kinase (ITP) | ADP + IDP ⇌ AMP + ITP | c_bth | - | - | -
nucleoside-triphosphatase (ITP) | H2O + ITP → IDP + Phosphate | c_bth | 3.6.1, 3.6.1.5 | - | -
Nucleoside triphosphate pyrophosphorylase (itp) | H2O + ITP → IMP + Diphosphate | c_bth | 3.6.1.-, 3.6.1.8, 3.6.1.9 | - | -